BiGGr 562_13783: Glycolysis/Gluconeogenesis
Organism: Escherichia coli (genome 562.13783)
23 reactions and 37 genes.
The model file names no subsystems; reactions are grouped by the subsystem or pathway that their identifiers have in BiGG, VMH, KEGG or MetaCyc, so a group may be only a fragment of its pathway.

1. enolase (ENO), EC 4.2.1.11
   2-phosphonato-D-glycerate(3-) ⇌ H2O + phosphonatoenolpyruvate  (cytosol)
   Genes: JHIPOGAN_02616
   Rhea 10164

2. pyruvate kinase (PYK), EC 2.7.1.40
   ADP(3-) + hydron + phosphonatoenolpyruvate → ATP(4-) + pyruvate  (cytosol)
   Genes: JHIPOGAN_03880 or JHIPOGAN_03660
   Rhea 18157

3. glucose-1-phosphate adenylyltransferase (GLGC), EC 2.7.7.27
   ATP(4-) + D-glucopyranose 1-phosphate(2-) + hydron → ADP alpha-D-glucoside(2-) + diphosphate(3-)  (cytosol)
   Genes: JHIPOGAN_01893

4. phosphoenolpyruvate synthase (PPS), EC 2.7.9.2
   ATP(4-) + H2O + pyruvate → adenosine 5'-monophosphate(2-) + 2 hydron + phosphonatoenolpyruvate + phosphate  (cytosol)
   Genes: JHIPOGAN_03686
   Rhea 11364

5. glyceraldehyde-3-phosphate dehydrogenase (GAPD), EC 1.2.1.12, 1.2.1.59
   glyceraldehyde 3-phosphate(2-) + NAD(1-) + phosphate ⇌ 3-phosphonato-D-glyceroyl phosphate(4-) + hydron + NADH(2-)  (cytosol)
   Genes: JHIPOGAN_03801 or JHIPOGAN_03342

6. phosphoglycerate kinase (PGK), EC 2.7.2.3
   3-phosphonato-D-glycerate(3-) + ATP(4-) ⇌ 3-phosphonato-D-glyceroyl phosphate(4-) + ADP(3-)  (cytosol)
   Genes: JHIPOGAN_02431
   Rhea 14801

7. hexokinase (D-glucose:ATP) (HEX1), EC 2.7.1.1, 2.7.1.2
   ATP(4-) + D-glucopyranose → ADP(3-) + D-glucopyranose 6-phosphate(2-) + hydron  (cytosol)
   Genes: JHIPOGAN_04599
   Rhea 17825

8. glucose-6-phosphate isomerase (PGI), EC 5.3.1.9
   D-glucopyranose 6-phosphate(2-) ⇌ beta-D-fructofuranose 6-phosphate(2-)  (cytosol)
   Genes: JHIPOGAN_01260

9. fructose 6-phosphate aldolase (F6PA), EC 4.1.2
   beta-D-fructofuranose 6-phosphate(2-) ⇌ dihydroxyacetone + glyceraldehyde 3-phosphate(2-)  (cytosol)
   Genes: JHIPOGAN_05143 or JHIPOGAN_01343

10. fructose-bisphosphate aldolase (FBA), EC 4.1.2.13
   beta-D-fructofuranose 1,6-bisphosphate(4-) ⇌ glycerone phosphate(2-) + glyceraldehyde 3-phosphate(2-)  (cytosol)
   Genes: JHIPOGAN_02432 or JHIPOGAN_04270

11. triose-phosphate isomerase (TPI), EC 5.3.1.1
   glycerone phosphate(2-) ⇌ glyceraldehyde 3-phosphate(2-)  (cytosol)
   Genes: JHIPOGAN_01376

12. phosphofructokinase (PFK), EC 2.7.1.11
   ATP(4-) + beta-D-fructofuranose 6-phosphate(2-) → ADP(3-) + beta-D-fructofuranose 1,6-bisphosphate(4-) + hydron  (cytosol)
   Genes: JHIPOGAN_01379 or JHIPOGAN_03752
   Rhea 16109

13. fructose-bisphosphatase (FBP), EC 3.1.3.11
   beta-D-fructofuranose 1,6-bisphosphate(4-) + H2O → beta-D-fructofuranose 6-phosphate(2-) + phosphate  (cytosol)
   Genes: JHIPOGAN_00970 or JHIPOGAN_01370 or JHIPOGAN_02422 or JHIPOGAN_01602
   Rhea 11064

14. glucose-6-phosphate phosphatase (G6PP), EC 3.1.3.58, 3.1.3.9
   D-glucopyranose 6-phosphate(2-) + H2O → D-glucopyranose + phosphate  (cytosol)
   Genes: JHIPOGAN_05146 or JHIPOGAN_01474 or JHIPOGAN_04454
   Rhea 16689

15. pyruvate dehydrogenase (PDH), EC 1.2.1, 1.2.1.51, 1.2.4.1
   coenzyme A(4-) + NAD(1-) + pyruvate → acetyl-CoA(4-) + CO2 + NADH(2-)  (cytosol)
   Genes: JHIPOGAN_00700 and JHIPOGAN_00699 and JHIPOGAN_00701
   Rhea 28042

16. Glycogen synthase (ADPGlc) (__Ecoli_panGEMs__GLCS1)
   ADP alpha-D-glucoside(2-) → Glycogen + ADP(3-) + hydron  (cytosol)
   Genes: JHIPOGAN_01894

17. Glycogen phosphorylase (__Ecoli_panGEMs__GLCP)
   Glycogen + phosphate → D-glucopyranose 1-phosphate(2-)  (cytosol)
   Genes: JHIPOGAN_01895 or JHIPOGAN_01908

18. Glucose-1-phosphatase (G1PP), EC 3.1.3.10
   D-glucopyranose 1-phosphate(2-) + H2O → D-glucopyranose + phosphate  (cytosol)
   Genes: JHIPOGAN_04454 or JHIPOGAN_01416 or JHIPOGAN_01602

19. 1,4-alpha-glucan branching enzyme (glycogen -> bglycogen) (__Ecoli_panGEMs__GLBRAN2)
   Glycogen → Branching glycogen  (cytosol)
   Genes: JHIPOGAN_01891

20. Glycogen phosphorylase (__Ecoli_panGEMs__GLCP2)
   Branching glycogen + phosphate → D-glucopyranose 1-phosphate(2-)  (cytosol)
   Genes: JHIPOGAN_01908 or JHIPOGAN_01895

21. 1,4-alpha-glucan branching enzyme (glycogen -> bglycogen) (__Ecoli_panGEMs__GLBRAN2:2)
   Branching glycogen → Glycogen  (cytosol)
   Genes: JHIPOGAN_01892

22. Glucose-1-phosphatase (G1PPpp), EC 3.1.3.10
   D-glucopyranose 1-phosphate(2-) + H2O → D-glucopyranose + phosphate  (periplasm)
   Genes: JHIPOGAN_02819 or JHIPOGAN_00453

23. phosphoglycerate mutase (PGM), EC 5.4.2.1, 5.4.2.11, 5.4.2.12
   2-phosphonato-D-glycerate(3-) ⇌ 3-phosphonato-D-glycerate(3-)  (cytosol)
   Genes: JHIPOGAN_00049 or JHIPOGAN_01687
   Rhea 15901